One subsystem of SRR9206296.asm1 (Gibbons-Lab/2021_microbiome_course_data), a genome-scale metabolic model of an organism or community that the file does not name: 3 reactions and 2 genes.
The model file names no subsystems; reactions are grouped by the subsystem or pathway that their identifiers have in BiGG, VMH, KEGG or MetaCyc, so a group may be only a fragment of its pathway.

reaction | equation | compartment | EC | gene rule | PMID
ARNO | L-Arogenate + NAD+ → CO2 + H+ + NADH + L-Tyrosine | cytosol | - | k141_6_11 | -
Quinate dehydrogenase  NADP | NADP+ + Quinate ⇌ 3-Dehydroquinate + H+ + NADPH | cytosol | - | k141_22_40 | -
Anthranilate synthase 2 | Chorismate + Ammonium → Anthranilate + H2O + H+ + Pyruvate | cytosol | 4.1.3.27 | - | -

Subsystem: Phenylalanine, tyrosine and tryptophan biosynthesis